# Fatty acid degradation - Listeria monocytogenes SLCC2755 (serotype 1/2b)
KEGG pathway lmw00071
Organism: Listeria monocytogenes SLCC2755 (serotype 1/2b) (Prokaryotes > Bacteria > Bacilli > Listeria)
The steps and any description are KEGG's general ones. This genome's genes are matched to them by orthology.
Class: Metabolism > Lipid metabolism

[Reactions]
3-Oxohexanoyl-CoA <=> Butanoyl-CoA + Acetyl-CoA. Acetyl-CoA + Butanoyl-CoA <=> CoA + 3-Oxohexanoyl-CoA (R01177, EC 2.3.1.9). Catalysed by acetyl-CoA C-acetyltransferase: LMOSLCC2755_1419.
Acetoacetyl-CoA <=> Acetyl-CoA. 2 Acetyl-CoA <=> CoA + Acetoacetyl-CoA (R00238, EC 2.3.1.9). Catalysed by acetyl-CoA C-acetyltransferase: LMOSLCC2755_1419.
Primary alcohol <=> Aldehyde. Primary alcohol + NAD+ <=> Aldehyde + NADH + H+ (R00623, EC 1.1.1.1). Catalysed by acetaldehyde dehydrogenase / alcohol dehydrogenase: adhE (LMOSLCC2755_1644).
